Glutathione metabolism - Streptococcus sp. VT 162
KEGG pathway stv00480
Organism: Streptococcus sp. VT 162 (Prokaryotes > Bacteria > Bacilli > Streptococcus)
Genes are placed on KEGG's reference pathway by orthology. The organism may not use every step.
Class: Metabolism > Metabolism of other amino acids

Reactions:
* NADPH + Glutathione disulfide => NADP+ + Glutathione. 2 Glutathione + NADP+ <=> Glutathione disulfide + NADPH + H+ (R00115, EC 1.8.1.7). Catalysed by glutathione reductase (NADPH): V470_03680.
* Glutathione => Glutathione disulfide. Hydrogen peroxide + 2 Glutathione <=> Glutathione disulfide + 2 H2O (R00274, EC 1.11.1.9). Catalysed by glutathione peroxidase: V470_01465.
* Cys-Gly => Glycine + L-Cysteine. Cys-Gly + H2O <=> L-Cysteine + Glycine (R00899, EC 3.4.11.2). Catalysed by aminopeptidase N: V470_05605.
* R-S-Cysteinylglycine => S-Substituted L-cysteine + Glycine. R-S-Cysteinylglycine + H2O <=> S-Substituted L-cysteine + Glycine (R04951, EC 3.4.11.2). Catalysed by aminopeptidase N: V470_05605.
* NADP+ => NADPH. 6-Phospho-D-gluconate + NADP+ <=> D-Ribulose 5-phosphate + CO2 + NADPH + H+ (R01528, EC 1.1.1.44). Catalysed by 6-phosphogluconate dehydrogenase: V470_08010.
* NADP+ => NADPH. beta-D-Glucose 6-phosphate + NADP+ <=> D-Glucono-1,5-lactone 6-phosphate + NADPH + H+ (R02736, EC 1.1.1.363, 1.1.1.49). Catalysed by glucose-6-phosphate 1-dehydrogenase: V470_04185.
* Putrescine => Spermidine. S-Adenosylmethioninamine + Putrescine <=> 5'-Methylthioadenosine + Spermidine (R01920, EC 2.5.1.16). Catalysed by spermidine synthase: V470_04730.
* Cadaverine => Aminopropylcadaverine. S-Adenosylmethioninamine + Cadaverine <=> 5'-Methylthioadenosine + Aminopropylcadaverine (R08359, EC 2.5.1.16). Catalysed by spermidine synthase: V470_04730.
